L-tryptophan degradation V (side chain pathway) in an organism or community that the file does not name
Subsystem of filtered-Reactions.tbl (DriesClose/Validation-PaRMMoSaHN), a genome-scale metabolic model of an organism or community that the file does not name. It holds 22 reactions and 6 genes.

1. Ethanol:NAD+ oxidoreductase, EC 1.1.1.1
   NAD + Ethanol <-> H+ + NADH + Acetaldehyde  (cytosol)
   Genes: OCPOBL_06535 or OCPOBL_08295 or OCPOBL_15640
   KEGG R00754; MetaNetX MNXR95725

2. Acetaldehyde:NAD+ oxidoreductase, EC 1.2.1.3, 1.1.1.70
   H2O + NAD + Acetaldehyde -> 2 H+ + NADH + Acetate  (cytosol)
   Genes: OCPOBL_10960
   KEGG R00710; MetaNetX MNXR95749

3. 3-aminopropanal:NAD+ oxidoreductase, EC 1.2.1.3, 1.1.1.70
   2 H+ + NADH + beta-Alanine <-> H2O + NAD + 3-Aminopropanal  (cytosol)
   Genes: OCPOBL_10960
   KEGG R00904; MetaNetX MNXR95748

4. Glycerol:NAD+ oxidoreductase, EC 1.1.1.1
   NAD + Glycerol <-> H+ + NADH + D-Glyceraldehyde  (cytosol)
   Genes: OCPOBL_02805 or OCPOBL_03470 or OCPOBL_06535 or OCPOBL_08295 or OCPOBL_15640
   KEGG R01036; MetaNetX MNXR95709

5. Retinol:NAD+ oxidoreductase, EC 1.1.1.1
   NAD + Retinol <-> H+ + NADH + Retinal  (cytosol)
   Genes: OCPOBL_06535 or OCPOBL_08295 or OCPOBL_15640
   KEGG R02124; MetaNetX MNXR103439

6. Propane-1,3-diol:NAD+ 1-oxidoreductase, EC 1.1.1.1
   H+ + NADH + Propanal <-> NAD + Optal  (cytosol)
   Genes: OCPOBL_06535 or OCPOBL_08295 or OCPOBL_10960 or OCPOBL_15640
   KEGG R02377; MetaNetX MNXR95727

7. Phenylethylalcohol:NAD+ oxidoreductase, EC 1.1.1.1
   NAD + 2-phenylethanol <-> H+ + NADH + alpha-Tolualdehyde  (cytosol)
   Genes: OCPOBL_06535 or OCPOBL_08295 or OCPOBL_15640
   KEGG R02611; MetaNetX MNXR95722

8. 3,4-Dihydroxyphenylacetaldehyde:NAD+ oxidoreductase, EC 1.2.1.3, 1.1.1.70
   H2O + NAD + Protocatechuatealdehyde <-> 2 H+ + NADH + Homoprotocatechuate  (cytosol)
   Genes: OCPOBL_10960
   KEGG R03300; MetaNetX MNXR94831

9. 4-Hydroxyphenylethanol:NAD+ oxidoreductase, EC 1.1.1.1
   NAD + Tyrosol <-> H+ + NADH + 4-Hydroxyphenylacetaldehyde  (cytosol)
   Genes: OCPOBL_06535 or OCPOBL_08295 or OCPOBL_15640
   KEGG R04304; MetaNetX MNXR108795

10. rxn03282, EC 1.1.1.1
   NAD + 5beta-Cholestane-3alpha,7alpha,26-triol <-> H+ + NADH + 3alpha,7alpha-Dihydroxy-5beta-cholestan-26-al  (cytosol)
   Genes: OCPOBL_06535 or OCPOBL_08295 or OCPOBL_15640
   KEGG R04805; MetaNetX MNXR109129

11. 3,4-Dihydroxyphenylethyleneglycol:NAD+ oxidoreductase, EC 1.1.1.1
   NAD + 3,4-Dihydroxyphenylethyleneglycol <-> H+ + NADH + 3,4-Dihydroxymandelaldehyde  (cytosol)
   Genes: OCPOBL_06535 or OCPOBL_08295 or OCPOBL_15640
   KEGG R04880; MetaNetX MNXR94833

12. 3,4-Dihydroxymandelaldehyde:NAD+ oxidoreductase, EC 1.2.1.3, 1.1.1.70
   H2O + NAD + 3,4-Dihydroxymandelaldehyde <-> 2 H+ + NADH + Dihydroxymandelic acid  (cytosol)
   Genes: OCPOBL_10960
   KEGG R04882; MetaNetX MNXR109188

13. 3-Methoxy-4-hydroxyphenylglycolaldehyde:NAD+ oxidoreductase, EC 1.2.1.3, 1.1.1.70
   H2O + NAD + 3-Methoxy-4-hydroxyphenylglycolaldehyde <-> 2 H+ + NADH + Vanillylmandelic acid  (cytosol)
   Genes: OCPOBL_10960
   KEGG R04891; MetaNetX MNXR109196

14. 3-Methylbutanol:NAD(P) oxidoreductase, EC 1.1.1.1
   NAD + Isoamyl alcohol <-> H+ + NADH + 3-Methylbutanal  (cytosol)
   Genes: OCPOBL_06535 or OCPOBL_08295 or OCPOBL_15640
   MetaNetX MNXR95720

15. 1-hydroxymethylnaphthalene:NAD+ oxidoreductase, EC 1.1.1.1
   NAD + 1-Naphthalenemethanol <-> H+ + NADH + 1-Naphthaldehyde  (cytosol)
   Genes: OCPOBL_06535 or OCPOBL_08295 or OCPOBL_15640
   KEGG R06917; MetaNetX MNXR110642

16. (2-naphthyl)methanol:NAD+ oxidoreductase, EC 1.1.1.1
   NAD + (2-Naphthyl)methanol <-> H+ + NADH + 2-Naphthaldehyde  (cytosol)
   Genes: OCPOBL_06535 or OCPOBL_08295 or OCPOBL_15640
   KEGG R06927; MetaNetX MNXR110652

17. Trichloroethanol:NAD+ oxidoreductase, EC 1.1.1.1
   H+ + NADH + Chloral hydrate -> H2O + NAD + Trichloroethanol  (cytosol)
   Genes: OCPOBL_06535 or OCPOBL_08295 or OCPOBL_15640
   KEGG R07105; MetaNetX MNXR110813

18. alcophosphamide:NAD+ oxidoreductase, EC 1.1.1.1
   H+ + NADH + Aldophosphamide <-> NAD + Alcophosphamide  (cytosol)
   Genes: OCPOBL_06535 or OCPOBL_08295 or OCPOBL_15640
   KEGG R08281; MetaNetX MNXR111836

19. 2-phenyl-1,3-propanediol monocarbamate:NAD+ oxidoreductase, EC 1.1.1.1
   NAD + 2-Phenyl-1,3-propanediol monocarbamate <-> H+ + NADH + 3-Carbamoyl-2-phenylpropionaldehyde  (cytosol)
   Genes: OCPOBL_06535 or OCPOBL_08295 or OCPOBL_15640
   KEGG R08306; MetaNetX MNXR111858

20. 4-hydroxy-5-phenyltetrahydro-1,3-oxazin-2-one:NAD+ oxidoreductase, EC 1.1.1.1
   NAD + 4-Hydroxy-5-phenyltetrahydro-1,3-oxazin-2-one <-> H+ + NADH + 5-Phenyl-1,3-oxazinane-2,4-dione  (cytosol)
   Genes: OCPOBL_06535 or OCPOBL_08295 or OCPOBL_15640
   KEGG R08310; MetaNetX MNXR111862

21. trans-3-Chloro-2-propene-1-ol:NAD+ oxidoreductase, EC 1.1.1.1
   NAD + trans-3-Chloro-2-propene-1-ol <-> H+ + NADH + 3-Chloroallyl aldehyde  (cytosol)
   Genes: OCPOBL_06535 or OCPOBL_08295 or OCPOBL_15640
   KEGG R05233; MetaNetX MNXR109409

22. cis-3-Chloro-2-propene-1-ol:NAD+ oxidoreductase, EC 1.1.1.1
   NAD + cis-3-Chloro-2-propene-1-ol <-> H+ + NADH + cis-3-Chloroallyl aldehyde  (cytosol)
   Genes: OCPOBL_06535 or OCPOBL_08295 or OCPOBL_15640
   KEGG R05234; MetaNetX MNXR109410

Genes: OCPOBL_10960, OCPOBL_06535, OCPOBL_08295, OCPOBL_15640, OCPOBL_02805, OCPOBL_03470